BF_LR (itsamit/BovineGut): Glutathione metabolism
Organism: an organism or community that the file does not name
9 reactions and 7 genes.
The model file names no subsystems; reactions are grouped by the subsystem or pathway that their identifiers have in BiGG, VMH, KEGG or MetaCyc, so a group may be only a fragment of its pathway.

- H2O + Cys-Gly <=> Glycine + L-Cysteine in the c0bf. L cysteinylglycine dipeptidase (EC 3.4.11.1, 3.4.11.2, 3.4.11.23), encoded by fig|6666666.1032887.peg.2852 or fig|6666666.1032887.peg.2639.
- Cys-Gly + L-Glutamate => GSH + H2O in the c0bf. glutathione gamma glutamylaminopeptidase (EC 2.3.2.2, 3.4.19.13), encoded by unknown gene.
- H2O2 + 2 GSH => 2 H2O + Oxidized glutathione in the c0bf. Glutathione:hydrogen-peroxide oxidoreductase (EC 1.11.1.9), encoded by fig|6666666.1032887.peg.3224 or fig|6666666.1032887.peg.3224.
- 2 GSH + H2S2O3 <=> H+ + Sulfite + Oxidized glutathione + H2S in the c0bf. Thiosulfate:thiol sulfurtransferase (EC 2.8.1.3), encoded by fig|6666666.1032887.peg.3999.
- Cys-Gly + H2O <=> Glycine + L-Cysteine in the c0lr. L cysteinylglycine dipeptidase (EC 3.4.11.1, 3.4.11.2, 3.4.11.23), encoded by fig|6666666.1104740.peg.2028 or fig|6666666.1104740.peg.117.
- ATP + Glycine + gamma-Glutamylcysteine => ADP + Phosphate + H+ + GSH in the c0lr. gamma-L-Glutamyl-L-cysteine:glycine ligase (ADP-forming) (EC 6.3.2.3), no gene assigned.
- 2 GSH + H2S2O3 <=> Oxidized glutathione + H+ + Sulfite + H2S in the c0lr. Thiosulfate:thiol sulfurtransferase (EC 2.8.1.3), encoded by fig|6666666.1104740.peg.319.
- Oxidized glutathione + NADPH + H+ => 2 GSH + NADP in the c0lr. glutathione:NADP+ oxidoreductase (EC 1.6.4.2, 1.8.1.7), encoded by unknown gene.
- ATP + L-Glutamate + L-Cysteine => gamma-Glutamylcysteine + ADP + Phosphate + H+ in the c0lr. L-Glutamate:L-cysteine gamma-ligase (ADP-forming) (EC 6.3.2.2), no gene assigned.